A KEGG organism pathway
Organism: Fusobacterium polymorphum (Prokaryotes > Bacteria > Fusobacteriota > Fusobacterium) (part 1 of 5)
Genes are placed on KEGG's reference pathway by orthology. The organism may not use every step.

Reaction sequence 1:
1) Acetyl-[acyl-carrier protein] + Malonyl-[acyl-carrier protein] <=> Acetoacetyl-[acp]. Acetyl-[acyl-carrier protein] + Malonyl-[acyl-carrier protein] <=> Acetoacetyl-[acp] + CO2 + Acyl-carrier protein (R04355, EC 2.3.1.179). Catalysed by 3-oxoacyl-[acyl-carrier-protein] synthase II: fabF (ERS445057_00575).
2) Acetoacetyl-[acp] <=> (3R)-3-Hydroxybutanoyl-[acyl-carrier protein]. (3R)-3-Hydroxybutanoyl-[acyl-carrier protein] + NADP+ <=> Acetoacetyl-[acp] + NADPH + H+ (R04533, EC 1.1.1.100). Catalysed by 3-oxoacyl-[acyl-carrier protein] reductase: fabG_2 (ERS445057_01802).
3) (3R)-3-Hydroxybutanoyl-[acyl-carrier protein] <=> But-2-enoyl-[acyl-carrier protein]. (3R)-3-Hydroxybutanoyl-[acyl-carrier protein] <=> But-2-enoyl-[acyl-carrier protein] + H2O (R04428, EC 4.2.1.59). Catalysed by 3-hydroxyacyl-[acyl-carrier-protein] dehydratase: fabZ (ERS445057_01665).
4) But-2-enoyl-[acyl-carrier protein] <=> Butyryl-[acp]. Butyryl-[acp] + NAD+ <=> But-2-enoyl-[acyl-carrier protein] + NADH + H+ (R04429, EC 1.3.1.9). Catalysed by enoyl-[acyl-carrier protein] reductase II: ERS445057_00601.
5) Butyryl-[acp] + Malonyl-[acyl-carrier protein] <=> 3-Oxohexanoyl-[acp]. Butyryl-[acp] + Malonyl-[acyl-carrier protein] <=> 3-Oxohexanoyl-[acp] + CO2 + Acyl-carrier protein (R04952, EC 2.3.1.179). Catalysed by 3-oxoacyl-[acyl-carrier-protein] synthase II: fabF.
6) 3-Oxohexanoyl-[acp] <=> (3R)-3-Hydroxyhexanoyl-[acyl-carrier protein]. (3R)-3-Hydroxyhexanoyl-[acyl-carrier protein] + NADP+ <=> 3-Oxohexanoyl-[acp] + NADPH + H+ (R04953, EC 1.1.1.100). Catalysed by 3-oxoacyl-[acyl-carrier protein] reductase: fabG_2.
7) (3R)-3-Hydroxyhexanoyl-[acyl-carrier protein] <=> trans-Hex-2-enoyl-[acp]. (3R)-3-Hydroxyhexanoyl-[acyl-carrier protein] <=> trans-Hex-2-enoyl-[acp] + H2O (R04954, EC 4.2.1.59). Catalysed by 3-hydroxyacyl-[acyl-carrier-protein] dehydratase: fabZ.
8) trans-Hex-2-enoyl-[acp] <=> Hexanoyl-[acp]. Hexanoyl-[acp] + NAD+ <=> trans-Hex-2-enoyl-[acp] + NADH + H+ (R04955, EC 1.3.1.9). Catalysed by enoyl-[acyl-carrier protein] reductase II: ERS445057_00601.
9) Hexanoyl-[acp] + Malonyl-[acyl-carrier protein] <=> 3-Oxooctanoyl-[acp]. Hexanoyl-[acp] + Malonyl-[acyl-carrier protein] <=> 3-Oxooctanoyl-[acp] + CO2 + Acyl-carrier protein (R04957, EC 2.3.1.179). Catalysed by 3-oxoacyl-[acyl-carrier-protein] synthase II: fabF.
10) 3-Oxooctanoyl-[acp] <=> (3R)-3-Hydroxyoctanoyl-[acyl-carrier protein]. (3R)-3-Hydroxyoctanoyl-[acyl-carrier protein] + NADP+ <=> 3-Oxooctanoyl-[acp] + NADPH + H+ (R04536, EC 1.1.1.100). Catalysed by 3-oxoacyl-[acyl-carrier protein] reductase: fabG_2.
11) (3R)-3-Hydroxyoctanoyl-[acyl-carrier protein] <=> trans-Oct-2-enoyl-[acp]. (3R)-3-Hydroxyoctanoyl-[acyl-carrier protein] <=> trans-Oct-2-enoyl-[acp] + H2O (R04537, EC 4.2.1.59). Catalysed by 3-hydroxyacyl-[acyl-carrier-protein] dehydratase: fabZ.
12) trans-Oct-2-enoyl-[acp] <=> Octanoyl-[acp]. Octanoyl-[acp] + NAD+ <=> trans-Oct-2-enoyl-[acp] + NADH + H+ (R04958, EC 1.3.1.9). Catalysed by enoyl-[acyl-carrier protein] reductase II: ERS445057_00601.
13) Octanoyl-[acp] + Malonyl-[acyl-carrier protein] <=> 3-Oxodecanoyl-[acp]. Octanoyl-[acp] + Malonyl-[acyl-carrier protein] <=> 3-Oxodecanoyl-[acp] + CO2 + Acyl-carrier protein (R04960, EC 2.3.1.179). Catalysed by 3-oxoacyl-[acyl-carrier-protein] synthase II: fabF.
14) 3-Oxodecanoyl-[acp] <=> (3R)-3-Hydroxydecanoyl-[acyl-carrier protein]. (3R)-3-Hydroxydecanoyl-[acyl-carrier protein] + NADP+ <=> 3-Oxodecanoyl-[acp] + NADPH (R04534, EC 1.1.1.100). Catalysed by 3-oxoacyl-[acyl-carrier protein] reductase: fabG_2.
15) (3R)-3-Hydroxydecanoyl-[acyl-carrier protein] <=> trans-Dec-2-enoyl-[acp]. (3R)-3-Hydroxydecanoyl-[acyl-carrier protein] <=> trans-Dec-2-enoyl-[acp] + H2O (R04535, EC 4.2.1.59). Catalysed by 3-hydroxyacyl-[acyl-carrier-protein] dehydratase: fabZ.
16) trans-Dec-2-enoyl-[acp] <=> Decanoyl-[acp]. Decanoyl-[acp] + NAD+ <=> trans-Dec-2-enoyl-[acp] + NADH + H+ (R04961, EC 1.3.1.9). Catalysed by enoyl-[acyl-carrier protein] reductase II: ERS445057_00601.
17) Decanoyl-[acp] + Malonyl-[acyl-carrier protein] <=> 3-Oxododecanoyl-[acp]. Decanoyl-[acp] + Malonyl-[acyl-carrier protein] <=> 3-Oxododecanoyl-[acp] + CO2 + Acyl-carrier protein (R04963, EC 2.3.1.179). Catalysed by 3-oxoacyl-[acyl-carrier-protein] synthase II: fabF.
18) 3-Oxododecanoyl-[acp] <=> (3R)-3-Hydroxydodecanoyl-[acyl-carrier protein]. (3R)-3-Hydroxydodecanoyl-[acyl-carrier protein] + NADP+ <=> 3-Oxododecanoyl-[acp] + NADPH + H+ (R04964, EC 1.1.1.100). Catalysed by 3-oxoacyl-[acyl-carrier protein] reductase: fabG_2.
19) (3R)-3-Hydroxydodecanoyl-[acyl-carrier protein] <=> trans-Dodec-2-enoyl-[acp]. (3R)-3-Hydroxydodecanoyl-[acyl-carrier protein] <=> trans-Dodec-2-enoyl-[acp] + H2O (R04965, EC 4.2.1.59). Catalysed by 3-hydroxyacyl-[acyl-carrier-protein] dehydratase: fabZ.
20) trans-Dodec-2-enoyl-[acp] <=> Dodecanoyl-[acyl-carrier protein]. Dodecanoyl-[acyl-carrier protein] + NAD+ <=> trans-Dodec-2-enoyl-[acp] + NADH + H+ (R04724, EC 1.3.1.9). Catalysed by enoyl-[acyl-carrier protein] reductase II: ERS445057_00601.
21) Dodecanoyl-[acyl-carrier protein] + Malonyl-[acyl-carrier protein] <=> 3-Oxotetradecanoyl-[acp]. Dodecanoyl-[acyl-carrier protein] + Malonyl-[acyl-carrier protein] <=> 3-Oxotetradecanoyl-[acp] + CO2 + Acyl-carrier protein (R04726, EC 2.3.1.179). Catalysed by 3-oxoacyl-[acyl-carrier-protein] synthase II: fabF.
22) 3-Oxotetradecanoyl-[acp] <=> (3R)-3-Hydroxytetradecanoyl-[acyl-carrier protein]. (3R)-3-Hydroxytetradecanoyl-[acyl-carrier protein] + NADP+ <=> 3-Oxotetradecanoyl-[acp] + NADPH + H+ (R04566, EC 1.1.1.100). Catalysed by 3-oxoacyl-[acyl-carrier protein] reductase: fabG_2.
23) (3R)-3-Hydroxytetradecanoyl-[acyl-carrier protein] <=> trans-Tetradec-2-enoyl-[acp]. (3R)-3-Hydroxytetradecanoyl-[acyl-carrier protein] <=> trans-Tetradec-2-enoyl-[acp] + H2O (R04568, EC 4.2.1.59). Catalysed by 3-hydroxyacyl-[acyl-carrier-protein] dehydratase: fabZ.
24) trans-Tetradec-2-enoyl-[acp] <=> Tetradecanoyl-[acp]. Tetradecanoyl-[acp] + NAD+ <=> trans-Tetradec-2-enoyl-[acp] + NADH + H+ (R04966, EC 1.3.1.9). Catalysed by enoyl-[acyl-carrier protein] reductase II: ERS445057_00601.
25) Tetradecanoyl-[acp] + Malonyl-[acyl-carrier protein] <=> 3-Oxohexadecanoyl-[acp]. Tetradecanoyl-[acp] + Malonyl-[acyl-carrier protein] <=> 3-Oxohexadecanoyl-[acp] + CO2 + Acyl-carrier protein (R04968, EC 2.3.1.179). Catalysed by 3-oxoacyl-[acyl-carrier-protein] synthase II: fabF.
26) 3-Oxohexadecanoyl-[acp] <=> (3R)-3-Hydroxypalmitoyl-[acyl-carrier protein]. (3R)-3-Hydroxypalmitoyl-[acyl-carrier protein] + NADP+ <=> 3-Oxohexadecanoyl-[acp] + NADPH + H+ (R04543, EC 1.1.1.100). Catalysed by 3-oxoacyl-[acyl-carrier protein] reductase: fabG_2.
27) (3R)-3-Hydroxypalmitoyl-[acyl-carrier protein] <=> trans-Hexadec-2-enoyl-[acp]. (3R)-3-Hydroxypalmitoyl-[acyl-carrier protein] <=> trans-Hexadec-2-enoyl-[acp] + H2O (R04544, EC 4.2.1.59). Catalysed by 3-hydroxyacyl-[acyl-carrier-protein] dehydratase: fabZ.
28) trans-Hexadec-2-enoyl-[acp] <=> Hexadecanoyl-[acp]. Hexadecanoyl-[acp] + NAD+ <=> trans-Hexadec-2-enoyl-[acp] + NADH + H+ (R04969, EC 1.3.1.9). Catalysed by enoyl-[acyl-carrier protein] reductase II: ERS445057_00601.

Reaction sequence 2:
1) Uroporphyrinogen III <=> Precorrin 2. 2 S-Adenosyl-L-methionine + Uroporphyrinogen III <=> 2 S-Adenosyl-L-homocysteine + Precorrin 2 (R03194, EC 2.1.1.107). Catalysed by uroporphyrinogen III methyltransferase / synthase: cysG (ERS445057_01617).
2) Precorrin 2 <=> Sirohydrochlorin. Precorrin 2 + NAD+ <=> Sirohydrochlorin + NADH + H+ (R03947, EC 1.3.1.76). Catalysed by precorrin-2 dehydrogenase: sirC (ERS445057_01764).
3) Sirohydrochlorin <=> Cobalt-sirohydrochlorin. Sirohydrochlorin + Cobalt ion <=> Cobalt-sirohydrochlorin + 2 H+ (R05807, EC 4.99.1.3). Catalysed by sirohydrochlorin cobaltochelatase: cbiK (ERS445057_00925).
4) Cobalt-sirohydrochlorin <=> Cobalt-factor III. Cobalt-sirohydrochlorin + S-Adenosyl-L-methionine <=> Cobalt-factor III + S-Adenosyl-L-homocysteine (R05808, EC 2.1.1.151). Catalysed by precorrin-2/cobalt-factor-2 C20-methyltransferase: cbiL (ERS445057_01270).
5) Cobalt-factor III <=> Cobalt-precorrin 4. S-Adenosyl-L-methionine + Cobalt-factor III + Reduced acceptor <=> S-Adenosyl-L-homocysteine + Cobalt-precorrin 4 + Acceptor (R11580, EC 2.1.1.272). Catalysed by precorrin-3B C17-methyltransferase / cobalt-factor III methyltransferase: cbiH (ERS445057_01282).
6) Cobalt-precorrin 4 <=> Cobalt-precorrin 5A. Cobalt-precorrin 4 + S-Adenosyl-L-methionine <=> Cobalt-precorrin 5A + S-Adenosyl-L-homocysteine (R05810, EC 2.1.1.271). Catalysed by precorrin-4/cobalt-precorrin-4 C11-methyltransferase: cbiF (ERS445057_01272).
7) Cobalt-precorrin 5A <=> Cobalt-precorrin 5B. Cobalt-precorrin 5A + H2O <=> Cobalt-precorrin 5B + Acetaldehyde (R07772, EC 3.7.1.12). Catalysed by cobalt-precorrin 5A hydrolase: ERS445057_01281.
8) Cobalt-precorrin 5B <=> Cobalt-precorrin 6. Cobalt-precorrin 5B + S-Adenosyl-L-methionine <=> Cobalt-precorrin 6 + S-Adenosyl-L-homocysteine (R07773, EC 2.1.1.195). Catalysed by cobalt-precorrin-5B (C1)-methyltransferase: ERS445057_01262.
9) Cobalt-precorrin 6 <=> Cobalt-dihydro-precorrin 6. Cobalt-precorrin 6 + NADH + H+ <=> Cobalt-dihydro-precorrin 6 + NAD+ (R05812, EC 1.3.1.106). Catalysed by precorrin-6A/cobalt-precorrin-6A reductase: cobK (ERS445057_01283).
10) Cobalt-dihydro-precorrin 6 <=> Cobalt-precorrin 7. Cobalt-dihydro-precorrin 6 + S-Adenosyl-L-methionine <=> Cobalt-precorrin 7 + S-Adenosyl-L-homocysteine + CO2 (R07774, EC 2.1.1.196). Catalysed by cobalt-precorrin-6B (C15)-methyltransferase: cbiT (ERS445057_01265).
11) Cobalt-precorrin 7 <=> Cobalt-precorrin 8. Cobalt-precorrin 7 + S-Adenosyl-L-methionine <=> Cobalt-precorrin 8 + S-Adenosyl-L-homocysteine (R07775, EC 2.1.1.289). Catalysed by cobalt-precorrin-7 (C5)-methyltransferase: cbiE (ERS445057_01263).
12) Cobalt-precorrin 8 <=> Cobyrinate (R05814, EC 5.4.99.60). Catalysed by precorrin-8X/cobalt-precorrin-8 methylmutase: cbiC (ERS445057_01258).
13) Cobyrinate <=> Cob(II)yrinate a,c diamide. Cobyrinate + 2 L-Glutamine + 2 ATP + 2 H2O <=> Cob(II)yrinate a,c diamide + 2 L-Glutamate + 2 ADP + 2 Orthophosphate (R05815, EC 6.3.5.11). Catalysed by cobyrinic acid a,c-diamide synthase: cobB_2 (ERS445057_01256).

Reaction sequence 3:
1) Pyruvate <=> (S)-2-Acetolactate. (S)-2-Acetolactate + CO2 <=> 2 Pyruvate (R00226, EC 2.2.1.6). Catalysed by acetolactate synthase I/II/III large subunit: ilvG (ERS445057_00340), ilvB (ERS445057_02335); acetolactate synthase I/III small subunit: ilvH (ERS445057_02334).
2) (S)-2-Acetolactate <=> 3-Hydroxy-3-methyl-2-oxobutanoic acid (R05071, EC 1.1.1.86). Catalysed by ketol-acid reductoisomerase: ilvC (ERS445057_02328).
3) 3-Hydroxy-3-methyl-2-oxobutanoic acid => (R)-2,3-Dihydroxy-3-methylbutanoate. (R)-2,3-Dihydroxy-3-methylbutanoate + NADP+ <=> 3-Hydroxy-3-methyl-2-oxobutanoic acid + NADPH + H+ (R04440, EC 1.1.1.86). Catalysed by ketol-acid reductoisomerase: ilvC.
  Alternative to steps 2-3: (S)-2-Acetolactate => (R)-2,3-Dihydroxy-3-methylbutanoate. (R)-2,3-Dihydroxy-3-methylbutanoate + NADP+ <=> (S)-2-Acetolactate + NADPH + H+ (R04439, EC 1.1.1.86). Catalysed by ketol-acid reductoisomerase: ilvC.
4) (R)-2,3-Dihydroxy-3-methylbutanoate <=> 3-Methyl-2-oxobutanoic acid. (R)-2,3-Dihydroxy-3-methylbutanoate <=> 3-Methyl-2-oxobutanoic acid + H2O (R04441, EC 4.2.1.9). Catalysed by dihydroxy-acid dehydratase: ilvD (ERS445057_02337).
5) 3-Methyl-2-oxobutanoic acid <=> L-Valine. L-Valine + 2-Oxoglutarate <=> 3-Methyl-2-oxobutanoic acid + L-Glutamate (R01214, EC 2.6.1.42). Catalysed by branched-chain amino acid aminotransferase: ilvE (ERS445057_00810).
6) New starting compound: 2-Oxobutanoate <=> (S)-2-Aceto-2-hydroxybutanoate. Pyruvate + 2-Oxobutanoate <=> (S)-2-Aceto-2-hydroxybutanoate + CO2 (R08648, EC 2.2.1.6). Catalysed by acetolactate synthase I/II/III large subunit: ilvG, ilvB; acetolactate synthase I/III small subunit: ilvH.
7) (S)-2-Aceto-2-hydroxybutanoate <=> (R)-3-Hydroxy-3-methyl-2-oxopentanoate (R05069, EC 1.1.1.86). Catalysed by ketol-acid reductoisomerase: ilvC.
8) (R)-3-Hydroxy-3-methyl-2-oxopentanoate => (R)-2,3-Dihydroxy-3-methylpentanoate. (R)-2,3-Dihydroxy-3-methylpentanoate + NADP+ <=> (R)-3-Hydroxy-3-methyl-2-oxopentanoate + NADPH + H+ (R05068, EC 1.1.1.86). Catalysed by ketol-acid reductoisomerase: ilvC.
9) (R)-2,3-Dihydroxy-3-methylpentanoate <=> (S)-3-Methyl-2-oxopentanoic acid. (R)-2,3-Dihydroxy-3-methylpentanoate <=> (S)-3-Methyl-2-oxopentanoic acid + H2O (R05070, EC 4.2.1.9). Catalysed by dihydroxy-acid dehydratase: ilvD.
10) (S)-3-Methyl-2-oxopentanoic acid <=> L-Isoleucine. L-Isoleucine + 2-Oxoglutarate <=> (S)-3-Methyl-2-oxopentanoic acid + L-Glutamate (R02199, EC 2.6.1.42). Catalysed by branched-chain amino acid aminotransferase: ilvE.

Reaction sequence 4:
1) alpha-D-Glucose <=> alpha-D-Glucose 6-phosphate. ATP + alpha-D-Glucose <=> ADP + alpha-D-Glucose 6-phosphate (R01786, EC 2.7.1.2). Catalysed by glucokinase: glcK (ERS445057_01030).
2) alpha-D-Glucose 6-phosphate <=> D-Fructose 6-phosphate (R13199, EC 5.3.1.9). Catalysed by glucose-6-phosphate isomerase: pgi (ERS445057_00069).
3) D-Fructose 6-phosphate <=> D-Fructose 1,6-bisphosphate. ATP + D-Fructose 6-phosphate <=> ADP + D-Fructose 1,6-bisphosphate (R00756, EC 2.7.1.11). Catalysed by 6-phosphofructokinase 1: pfkA (ERS445057_01933).
4) D-Fructose 1,6-bisphosphate <=> Glycerone phosphate + D-Glyceraldehyde 3-phosphate (R01068, EC 4.1.2.13). Catalysed by fructose-bisphosphate aldolase, class I: fda (ERS445057_00775).
5) Glycerone phosphate <=> D-Glyceraldehyde 3-phosphate. D-Glyceraldehyde 3-phosphate <=> Glycerone phosphate (R01015, EC 5.3.1.1). Catalysed by triosephosphate isomerase (TIM): pgk_tpi (ERS445057_01969).
6) D-Glyceraldehyde 3-phosphate <=> 3-Phospho-D-glyceroyl phosphate. D-Glyceraldehyde 3-phosphate + Orthophosphate + NAD+ <=> 3-Phospho-D-glyceroyl phosphate + NADH + H+ (R01061, EC 1.2.1.12). Catalysed by glyceraldehyde 3-phosphate dehydrogenase (phosphorylating): gap (ERS445057_01609).
7) 3-Phospho-D-glyceroyl phosphate <=> 3-Phospho-D-glycerate. ATP + 3-Phospho-D-glycerate <=> ADP + 3-Phospho-D-glyceroyl phosphate (R01512, EC 2.7.2.3). Catalysed by phosphoglycerate kinase: pgk (ERS445057_01608).
8) 3-Phospho-D-glycerate <=> 2-Phospho-D-glycerate. 2-Phospho-D-glycerate <=> 3-Phospho-D-glycerate (R01518, EC 5.4.2.11). Catalysed by 2,3-bisphosphoglycerate-dependent phosphoglycerate mutase: gpmA (ERS445057_01512).
9) 2-Phospho-D-glycerate <=> Phosphoenolpyruvate. 2-Phospho-D-glycerate <=> Phosphoenolpyruvate + H2O (R00658, EC 4.2.1.11). Catalysed by enolase 1/2/3: eno (ERS445057_00289).
10) Phosphoenolpyruvate <=> Pyruvate. ATP + Pyruvate <=> ADP + Phosphoenolpyruvate (R00200, EC 2.7.1.40). Catalysed by pyruvate kinase: pykF (ERS445057_00288).

Reaction sequence 5:
1) Cob(II)yrinate a,c diamide <=> Adenosyl cobyrinate a,c diamide. 2 ATP + 2 Cob(II)yrinate a,c diamide + [Reduced NADPH---hemoprotein reductase] <=> 2 Triphosphate + 2 Adenosyl cobyrinate a,c diamide + [Oxidized NADPH---hemoprotein reductase] (R12184, EC 2.5.1.17). Catalysed by cob(I)alamin adenosyltransferase: yvqK (ERS445057_00886); cob(I)alamin adenosyltransferase: cobO (ERS445057_00256).
2) Adenosyl cobyrinate a,c diamide <=> Adenosyl cobyrinate hexaamide. Adenosyl cobyrinate a,c diamide + 4 L-Glutamine + 4 ATP + 4 H2O <=> Adenosyl cobyrinate hexaamide + 4 L-Glutamate + 4 Orthophosphate + 4 ADP (R05225, EC 6.3.5.10). Catalysed by adenosylcobyric acid synthase: cobQ_1 (ERS445057_00055), cobQ_2 (ERS445057_01252).
3) Adenosyl cobyrinate hexaamide <=> Adenosyl cobinamide. ATP + Adenosyl cobyrinate hexaamide + (R)-1-Aminopropan-2-ol <=> ADP + Orthophosphate + Adenosyl cobinamide (R07302, EC 6.3.1.10). Catalysed by adenosylcobinamide-phosphate synthase: ERS445057_01254.
4) Adenosyl cobinamide <=> Adenosyl cobinamide phosphate. Adenosyl cobinamide + ATP <=> Adenosyl cobinamide phosphate + ADP (R05221, EC 2.7.1.156). Catalysed by adenosylcobinamide kinase / adenosylcobinamide-phosphate guanylyltransferase: cobU (ERS445057_01314). Alternatively: Adenosyl cobinamide + GTP <=> Adenosyl cobinamide phosphate + GDP (R06558, EC 2.7.1.156). Catalysed by adenosylcobinamide kinase / adenosylcobinamide-phosphate guanylyltransferase: cobU.
  Alternative to steps 3-4: Adenosyl cobyrinate hexaamide <=> Adenosyl cobinamide phosphate. Adenosyl cobyrinate hexaamide + D-1-Aminopropan-2-ol O-phosphate + ATP <=> Adenosyl cobinamide phosphate + ADP + Orthophosphate (R06529, EC 6.3.1.10). Catalysed by adenosylcobinamide-phosphate synthase: ERS445057_01254.
5) Adenosyl cobinamide phosphate <=> Adenosine-GDP-cobinamide. Adenosyl cobinamide phosphate + GTP <=> Adenosine-GDP-cobinamide + Diphosphate (R05222, EC 2.7.7.62). Catalysed by adenosylcobinamide kinase / adenosylcobinamide-phosphate guanylyltransferase: cobU.
6) New starting compound: Dimethylbenzimidazole <=> N1-(5-Phospho-alpha-D-ribosyl)-5,6-dimethylbenzimidazole. Nicotinate D-ribonucleotide + Dimethylbenzimidazole <=> Nicotinate + N1-(5-Phospho-alpha-D-ribosyl)-5,6-dimethylbenzimidazole + H+ (R04148, EC 2.4.2.21). Catalysed by nicotinate-nucleotide--dimethylbenzimidazole phosphoribosyltransferase: cobT (ERS445057_01317).
7) N1-(5-Phospho-alpha-D-ribosyl)-5,6-dimethylbenzimidazole <=> alpha-Ribazole. N1-(5-Phospho-alpha-D-ribosyl)-5,6-dimethylbenzimidazole + H2O <=> alpha-Ribazole + Orthophosphate (R04594, EC 3.1.3.73). Catalysed by alpha-ribazole phosphatase: cobC_1 (ERS445057_01316).
8) Adenosine-GDP-cobinamide + alpha-Ribazole <=> Cobamide coenzyme. Cobamide coenzyme + GMP <=> Adenosine-GDP-cobinamide + alpha-Ribazole (R05223, EC 2.7.8.26). Catalysed by adenosylcobinamide-GDP ribazoletransferase: ERS445057_01315.

Reaction sequence 6 (genes listed for only part of it):
1) L-Aspartate <=> 4-Phospho-L-aspartate. ATP + L-Aspartate <=> ADP + 4-Phospho-L-aspartate (R00480, EC 2.7.2.4). Catalysed by aspartate kinase: thrA (ERS445057_01498).
2) 4-Phospho-L-aspartate <=> L-Aspartate 4-semialdehyde. L-Aspartate 4-semialdehyde + Orthophosphate + NADP+ <=> 4-Phospho-L-aspartate + NADPH + H+ (R02291, EC 1.2.1.11). Catalysed by aspartate-semialdehyde dehydrogenase: asd (ERS445057_01502).
3) L-Aspartate 4-semialdehyde <=> L-Homoserine. L-Homoserine + NAD+ <=> L-Aspartate 4-semialdehyde + NADH + H+ (R01773, EC 1.1.1.3). Catalysed by homoserine dehydrogenase: hom (ERS445057_01499). Alternatively: L-Homoserine + NADP+ <=> L-Aspartate 4-semialdehyde + NADPH + H+ (R01775, EC 1.1.1.3). Catalysed by homoserine dehydrogenase: hom.
4) L-Homoserine <=> O-Succinyl-L-homoserine. Succinyl-CoA + L-Homoserine <=> CoA + O-Succinyl-L-homoserine (R01777, EC 2.3.1.46). Catalysed by homoserine O-succinyltransferase/O-acetyltransferase: metA (ERS445057_02122).
5) O-Succinyl-L-homoserine <=> L-Cystathionine. O-Succinyl-L-homoserine + L-Cysteine <=> L-Cystathionine + Succinate (R03260, EC 2.5.1.48). Catalysed by cystathionine gamma-synthase: mccB (ERS445057_00719).
6) From the product of step 3: L-Homoserine <=> O-Phospho-L-homoserine. ATP + L-Homoserine <=> ADP + O-Phospho-L-homoserine (R01771, EC 2.7.1.39). Catalysed by homoserine kinase: thrB_2 (ERS445057_01501); homoserine kinase type II: thrB_1 (ERS445057_01307).
7) O-Phospho-L-homoserine <=> L-Cystathionine. Reaction R13363. No gene is listed for this step.
8) L-Cystathionine <=> L-Homocysteine. L-Cystathionine + H2O <=> L-Homocysteine + Ammonia + Pyruvate (R01286, EC 4.4.1.13). Catalysed by cysteine-S-conjugate beta-lyase: patB_1 (ERS445057_01487), patB_2 (ERS445057_01631), patB_3 (ERS445057_01638).
9) L-Homocysteine <=> L-Methionine. 5-Methyltetrahydrofolate + L-Homocysteine <=> Tetrahydrofolate + L-Methionine (R00946, EC 2.1.1.13). Catalysed by 5-methyltetrahydrofolate--homocysteine methyltransferase: metH (ERS445057_00587).

Reaction sequence 7:
1) Oxaloacetate <=> Phosphoenolpyruvate. ATP + Oxaloacetate <=> ADP + Phosphoenolpyruvate + CO2 (R00341, EC 4.1.1.49). Catalysed by phosphoenolpyruvate carboxykinase (ATP): pckA (ERS445057_01076).
2) Phosphoenolpyruvate <=> 2-Phospho-D-glycerate. Reaction R00658 (eno), as in step 9 of reaction sequence 4.
3) 2-Phospho-D-glycerate <=> 3-Phospho-D-glycerate. Reaction R01518 (gpmA), as in step 8 of reaction sequence 4.
4) 3-Phospho-D-glycerate <=> 3-Phospho-D-glyceroyl phosphate. Reaction R01512 (pgk), as in step 7 of reaction sequence 4.
5) 3-Phospho-D-glyceroyl phosphate <=> D-Glyceraldehyde 3-phosphate. Reaction R01061 (gap), as in step 6 of reaction sequence 4.
6) D-Glyceraldehyde 3-phosphate <=> Glycerone phosphate. Reaction R01015 (pgk_tpi), as in step 5 of reaction sequence 4.
7) Glycerone phosphate + D-Glyceraldehyde 3-phosphate <=> D-Fructose 1,6-bisphosphate. Reaction R01068 (fda), as in step 4 of reaction sequence 4.
8) D-Fructose 1,6-bisphosphate <=> D-Fructose 6-phosphate. D-Fructose 1,6-bisphosphate + H2O <=> D-Fructose 6-phosphate + Orthophosphate (R00762, EC 3.1.3.11). Catalysed by fructose-1,6-bisphosphatase II: glpX (ERS445057_01037); fructose-1,6-bisphosphatase III: fbp (ERS445057_01422).

Reaction sequence 8:
1) D-Fructose 6-phosphate <=> D-Glucosamine 6-phosphate. L-Glutamine + D-Fructose 6-phosphate <=> L-Glutamate + D-Glucosamine 6-phosphate (R00768, EC 2.6.1.16). Catalysed by glutamine---fructose-6-phosphate transaminase (isomerizing): glmS (ERS445057_01844).
2) D-Glucosamine 6-phosphate <=> alpha-D-Glucosamine 1-phosphate. alpha-D-Glucosamine 1-phosphate <=> D-Glucosamine 6-phosphate (R02060, EC 5.4.2.10). Catalysed by phosphoglucosamine mutase: glmM (ERS445057_00827).
3) alpha-D-Glucosamine 1-phosphate <=> N-Acetyl-alpha-D-glucosamine 1-phosphate. Acetyl-CoA + alpha-D-Glucosamine 1-phosphate <=> CoA + N-Acetyl-alpha-D-glucosamine 1-phosphate (R05332, EC 2.3.1.157). Catalysed by bifunctional UDP-N-acetylglucosamine pyrophosphorylase / glucosamine-1-phosphate N-acetyltransferase: glmU (ERS445057_00132).
4) N-Acetyl-alpha-D-glucosamine 1-phosphate <=> UDP-N-acetyl-alpha-D-glucosamine. UTP + N-Acetyl-alpha-D-glucosamine 1-phosphate <=> Diphosphate + UDP-N-acetyl-alpha-D-glucosamine (R00416, EC 2.7.7.23). Catalysed by bifunctional UDP-N-acetylglucosamine pyrophosphorylase / glucosamine-1-phosphate N-acetyltransferase: glmU.
5) UDP-N-acetyl-alpha-D-glucosamine <=> UDP-N-acetyl-3-(1-carboxyvinyl)-D-glucosamine. Phosphoenolpyruvate + UDP-N-acetyl-alpha-D-glucosamine <=> UDP-N-acetyl-3-(1-carboxyvinyl)-D-glucosamine + Orthophosphate (R00660, EC 2.5.1.7). Catalysed by UDP-N-acetylglucosamine 1-carboxyvinyltransferase: murAA (ERS445057_02131).
6) UDP-N-acetyl-3-(1-carboxyvinyl)-D-glucosamine <=> UDP-N-acetylmuramate. UDP-N-acetylmuramate + NAD+ <=> UDP-N-acetyl-3-(1-carboxyvinyl)-D-glucosamine + NADH + H+ (R03191, EC 1.3.1.98). Catalysed by UDP-N-acetylmuramate dehydrogenase: murB (ERS445057_02057). Alternatively: UDP-N-acetylmuramate + NADP+ <=> UDP-N-acetyl-3-(1-carboxyvinyl)-D-glucosamine + NADPH + H+ (R03192, EC 1.3.1.98). Catalysed by UDP-N-acetylmuramate dehydrogenase: murB.

Reaction sequence 9 (genes listed for only part of it):
1) L-Histidine <=> Urocanate. L-Histidine <=> Urocanate + Ammonia (R01168, EC 4.3.1.3). Catalysed by histidine ammonia-lyase: hutH (ERS445057_01429).
2) Urocanate <=> 4-Imidazolone-5-propanoate. 4-Imidazolone-5-propanoate <=> Urocanate + H2O (R02914, EC 4.2.1.49). Catalysed by urocanate hydratase: hutU (ERS445057_01428).
3) 4-Imidazolone-5-propanoate <=> N-Formimino-L-glutamate. 4-Imidazolone-5-propanoate + H2O <=> N-Formimino-L-glutamate (R02288, EC 3.5.2.7). Catalysed by imidazolonepropionase: hutI (ERS445057_01494).
4) N-Formimino-L-glutamate <=> N-Formyl-L-glutamate. Reaction R02286. No gene is listed for this step.
5) N-Formyl-L-glutamate <=> L-Glutamate. Reaction R00525. No gene is listed for this step.
  Alternative to steps 4-5: N-Formimino-L-glutamate <=> L-Glutamate. N-Formimino-L-glutamate + H2O <=> L-Glutamate + Formamide (R02285, EC 3.5.3.8). Catalysed by formiminoglutamase: hutG (ERS445057_01599). Alternatively: 5-Formiminotetrahydrofolate + L-Glutamate <=> Tetrahydrofolate + N-Formimino-L-glutamate (R02287, EC 2.1.2.5). Catalysed by glutamate formiminotransferase / 5-formyltetrahydrofolate cyclo-ligase: ERS445057_01493.

Reaction sequence 10:
1) L-Aspartate <=> Iminoaspartate. L-Aspartate + Oxygen <=> Iminoaspartate + Hydrogen peroxide (R00481, EC 1.4.3.16). Catalysed by L-aspartate oxidase: nadB (ERS445057_02377).
2) Iminoaspartate <=> Quinolinate. Quinolinate + 2 H2O + Orthophosphate <=> Iminoaspartate + Glycerone phosphate (R04292, EC 2.5.1.72). Catalysed by quinolinate synthase: nadA (ERS445057_02378).
3) Quinolinate <=> Nicotinate D-ribonucleotide. Nicotinate D-ribonucleotide + Diphosphate + CO2 <=> Quinolinate + 5-Phospho-alpha-D-ribose 1-diphosphate (R03348, EC 2.4.2.19). Catalysed by nicotinate-nucleotide pyrophosphorylase (carboxylating): nadC (ERS445057_02376).
4) Nicotinate D-ribonucleotide <=> Deamino-NAD+. ATP + Nicotinate D-ribonucleotide <=> Diphosphate + Deamino-NAD+ (R03005, EC 2.7.7.18). Catalysed by nicotinate-nucleotide adenylyltransferase: nadD (ERS445057_01064).
5) Deamino-NAD+ <=> NAD+. ATP + Deamino-NAD+ + Ammonia <=> AMP + Diphosphate + NAD+ (R00189, EC 6.3.1.5). Catalysed by NAD+ synthase: nadE (ERS445057_00994).

Reaction sequence 11:
1) Pantothenate <=> D-4'-Phosphopantothenate. ATP + Pantothenate <=> ADP + D-4'-Phosphopantothenate (R03018, EC 2.7.1.33). Catalysed by type III pantothenate kinase: coaX (ERS445057_01456).
2) D-4'-Phosphopantothenate <=> (R)-4'-Phosphopantothenoyl-L-cysteine. CTP + D-4'-Phosphopantothenate + L-Cysteine <=> CMP + Diphosphate + (R)-4'-Phosphopantothenoyl-L-cysteine (R04231, EC 6.3.2.5). Catalysed by phosphopantothenoylcysteine decarboxylase / phosphopantothenate---cysteine ligase: coaBC (ERS445057_01535).
3) (R)-4'-Phosphopantothenoyl-L-cysteine <=> Pantetheine 4'-phosphate. (R)-4'-Phosphopantothenoyl-L-cysteine <=> Pantetheine 4'-phosphate + CO2 (R03269, EC 4.1.1.36). Catalysed by phosphopantothenoylcysteine decarboxylase / phosphopantothenate---cysteine ligase: coaBC.
4) Pantetheine 4'-phosphate <=> Dephospho-CoA. ATP + Pantetheine 4'-phosphate <=> Diphosphate + Dephospho-CoA (R03035, EC 2.7.7.3). Catalysed by pantetheine-phosphate adenylyltransferase: coaD (ERS445057_00580).
5) Dephospho-CoA <=> CoA. ATP + Dephospho-CoA <=> ADP + CoA (R00130, EC 2.7.1.24). Catalysed by dephospho-CoA kinase: coaE (ERS445057_02239).

Reaction sequence 12:
1) Pimeloyl-[acyl-carrier protein] <=> 8-Amino-7-oxononanoate. Pimeloyl-[acyl-carrier protein] + L-Alanine <=> 8-Amino-7-oxononanoate + Acyl-carrier protein + CO2 (R10124, EC 2.3.1.47). Catalysed by 8-amino-7-oxononanoate synthase: bioF (ERS445057_01376).
2) New starting compound: Pimeloyl-CoA <=> 8-Amino-7-oxononanoate. Pimeloyl-CoA + L-Alanine <=> 8-Amino-7-oxononanoate + CoA + CO2 (R03210, EC 2.3.1.47). Catalysed by 8-amino-7-oxononanoate synthase: bioF.
3) 8-Amino-7-oxononanoate <=> 7,8-Diaminononanoate. S-Adenosyl-L-methionine + 8-Amino-7-oxononanoate <=> S-Adenosyl-4-methylthio-2-oxobutanoate + 7,8-Diaminononanoate (R03231, EC 2.6.1.62). Catalysed by adenosylmethionine---8-amino-7-oxononanoate aminotransferase: bioA (ERS445057_01227).

This pathway is Metabolic pathways - Fusobacterium polymorphum.
KEGG pathway fpol01100
Class: Pathway map
